One subsystem of reduced_model (LewisLabUCSD/iCHO3K), a genome-scale metabolic model of an organism or community that the file does not name: 7 reactions and 22 genes.

1. Glycolate oxidase, peroxisome, EC 1.1.3.15
   O2 + Glycolate; 2-Hydroxyethanoat => Glyoxylate; oxoethanoate + Hydrogen peroxide  (peroxisome)
   Genes: 100771827

2. ketohexokinase (D-xylulose)
   ATP(4-) + D-xylulose => H+ + ADP(3-) + D-Xylulose 1-phosphate  (cytosol)
   Genes: 100763359

3. D-Fructose 1-phosphate D-glyceraldehyde-3-phosphate-lyase, EC 4.1.2.19
   D-Xylulose 1-phosphate <=> Dihydroxyacetone phosphate + glycolaldehyde  (cytosol)
   Genes: (100771717) or (100755179) or (100760749)

4. Glycolaldehyde dehydrogenase, EC 1.2.1.21
   NAD(1-) + H2O + glycolaldehyde => 2 H+ + NADH(2-) + Glycolate; 2-Hydroxyethanoat  (cytosol)
   Genes: (100768227) or (100755596) or (100761706) or (100768654) or (100757658) or (100757371) or (100768367) or (100756509) or (100758951) or (100763332) or (100772304) or (100756470) or (100751303)

5. hydroxypyruvate reductase (NADH), EC 1.1.1.26, 1.1.1.29, 1.1.1.81
   H+ + NADH(2-) + 3-hydroxypyruvate => NAD(1-) + D-glycerate  (cytosol)
   Genes: (100752744) or (100770347) or (100689064)

6. glycerate kinase, EC 2.7.1.165, 2.7.1.31
   ATP(4-) + D-glycerate => H+ + ADP(3-) + D-Glycerate 2-phosphate  (cytosol)
   Genes: 100766079

7. glyoxylate oxidase
   NAD(1-) + H2O + Glyoxylate; oxoethanoate => 2 H+ + NADH(2-) + oxalate(2-)  (cytosol)
   Genes: (100689064) or (100770347)

Subsystem: GLYOXYLATE AND DICARBOXYLATE METABOLISM